Path2Models BMID000000142082: Glyoxylate and dicarboxylate metabolism
Organism: Nocardia brasiliensis ATCC 700358
30 reactions and 63 genes.
The model assigns no subsystems; reactions are grouped by the KEGG pathway of their KEGG reaction, so a group may be only a fragment of its pathway. Arrows are two-way because the pipeline did not curate directions.

- H2O + cis-aconitate(3-) <-> isocitrate(3-) in the intracellular. isocitrate hydro-lyase (cis-aconitate-forming) (EC 4.2.1.3), encoded by O3I_027580. KEGG R01900.
- isocitrate(3-) <-> succinate(2-) + glyoxylate in the intracellular. isocitrate glyoxylate-lyase (succinate-forming) (EC 4.1.3.1), encoded by O3I_039170. KEGG R00479.
- L-serine + glyoxylate <-> glycine + 3-hydroxypyruvate in the intracellular. L-Serine:glyoxylate aminotransferase (EC 2.6.1.45), encoded by O3I_010440 or O3I_018435 or O3I_036320. KEGG R00588.
- (6R)-5,10-methylenetetrahydrofolate + H2O + glycine <-> L-serine + (6S)-5,6,7,8-tetrahydrofolate in the intracellular. 5,10-Methylenetetrahydrofolate:glycine hydroxymethyltransferase (EC 2.1.2.1), encoded by O3I_018435 or O3I_036320 or O3I_011335. KEGG R00945.
- H2O + 10-formyltetrahydrofolate(2-) <-> H(+) + formate + (6S)-5,6,7,8-tetrahydrofolate in the intracellular. 10-Formyltetrahydrofolate amidohydrolase (EC 3.5.1.10), encoded by O3I_039030. KEGG R00944.
- formamide + H2O <-> NH4(+) + formate in the intracellular. Formamide amidohydrolase (EC 3.5.1.49), encoded by O3I_035350. KEGG R00524.
- H(+) + oxalate(2-) <-> CO(2) + formate in the intracellular. Oxalate carboxy-lyase (EC 4.1.1.2), encoded by O3I_022045. KEGG R00522.
- H(+) + 2 glyoxylate <-> CO(2) + 2-hydroxy-3-oxopropanoate in the intracellular. glyoxylate carboxy-lyase (dimerizing; tartronate-semialdehyde-forming) (EC 4.1.1.47), encoded by O3I_010455. KEGG R00013.
- 3-hydroxypyruvate <-> 2-hydroxy-3-oxopropanoate in the intracellular. hydroxypyruvate aldose-ketose-isomerase (EC 5.3.1.22), encoded by O3I_010465 or O3I_016220. KEGG R01394.
- H(+) + NADH(2-) + 2-hydroxy-3-oxopropanoate <-> D-glycerate + NAD(+) in the intracellular. (R)-Glycerate:NAD+ oxidoreductase (EC 1.1.1.-, 1.1.1.60), encoded by O3I_010460 or O3I_016225. KEGG R01745.
- H(+) + 3-phospho-D-glycerate + ADP <-> D-glycerate + ATP in the intracellular. ATP:(R)-glycerate 3-phosphotransferase (EC 2.7.1.31), encoded by O3I_010450 or O3I_016235 or O3I_016280 or O3I_040910. KEGG R01514.
- H(+) + 2-hydroxy-3-oxopropanoate + NADPH <-> D-glycerate + NADP(+) in the intracellular. (R)-Glycerate:NADP+ oxidoreductase (EC 1.1.1.60), encoded by O3I_010460 or O3I_016225. KEGG R01747.
- H(+) + NADH(2-) + oxaloacetate <-> NAD(+) + (S)-malate in the intracellular. (S)-malate:NAD+ oxidoreductase (EC 1.1.1.299, 1.1.1.37, 1.1.1.38), encoded by O3I_028540. KEGG R00342.
- H2O + acetyl-CoA(4-) + glyoxylate <-> H(+) + CoA + (S)-malate in the intracellular. acetyl-CoA:glyoxylate C-acetyltransferase (thioester-hydrolysing, carboxymethyl-forming) (EC 2.3.3.9, 4.1.3.2), encoded by O3I_017990. KEGG R00472.
- H(+) + NADH(2-) + 2-hydroxy-3-oxosuccinate(2-) <-> (2R,3S)-tartrate + NAD(+) in the intracellular. meso-tartrate:NAD+ oxidoreductase (EC 1.1.1.93, 1.3.1.7), encoded by O3I_016290 or O3I_030435. KEGG R02544, R02545.
- H(+) + NADH(2-) + 2-hydroxy-3-oxosuccinate(2-) <-> NAD(+) + L-tartrate in the intracellular. R06180 (EC 1.1.1.93), encoded by O3I_016290 or O3I_030435. KEGG R06180.
- glycine + (6S)-5,6,7,8-tetrahydrofolate + NAD(+) <-> NADH(2-) + CO(2) + NH4(+) + (6R)-5,10-methylenetetrahydrofolate in the intracellular. glycine synthase (EC 1.4.4.2, 1.8.1.4, 2.1.2.10), encoded by O3I_017895 or O3I_011335. KEGG R01221.
- H(+) + L-glutamine zwitterion + ADP + phosphate <-> NH4(+) + ATP + L-glutamate in the intracellular. L-Glutamate:ammonia ligase (ADP-forming) (EC 6.3.1.2), encoded by O3I_009235 or O3I_011140 or O3I_011220 or O3I_019320 or O3I_032590 or O3I_029375. KEGG R00253.
- 2-oxoglutarate + glycine <-> glyoxylate + L-glutamate in the intracellular. Glycine:2-oxoglutarate aminotransferase (EC 2.6.1.4, 2.6.1.44), encoded by O3I_010440. KEGG R00372.
- pyruvate + glyoxylate <-> 4-hydroxy-2-oxoglutarate(2-) in the intracellular. 4-hydroxy-2-oxoglutarate glyoxylate-lyase (pyruvate-forming) (EC 4.1.1.3, 4.1.2.14, 4.1.3.16), encoded by O3I_013245 or O3I_014760. KEGG R00470.
- H2O + cis-aconitate(3-) <-> citrate in the intracellular. citrate hydro-lyase (cis-aconitate-forming) (EC 4.2.1.3, 4.2.1.4), encoded by O3I_027580. KEGG R01325.
- H2O + acetyl-CoA(4-) + oxaloacetate <-> H(+) + CoA + citrate in the intracellular. acetyl-CoA:oxaloacetate C-acetyltransferase (thioester-hydrolysing) (EC 2.3.3.1, 2.3.3.3, 4.1.3.7), encoded by O3I_003695 or O3I_003710 or O3I_020485 or O3I_020490 or O3I_033370 or O3I_035695 or O3I_037985. KEGG R00351.
- CoA + acetoacetyl-CoA(4-) <-> 2 acetyl-CoA(4-) in the intracellular. Acetyl-CoA:acetyl-CoA C-acetyltransferase (EC 2.3.1.16, 2.3.1.9), encoded by O3I_001380 or O3I_002800 or O3I_002865 or O3I_002885 or O3I_003935 or O3I_006345 or O3I_014030 or O3I_014315 or O3I_036515 or O3I_040580 or O3I_040660. KEGG R00238.
- succinyl-CoA(5-) <-> (R)-methylmalonyl-CoA(5-) in the intracellular. (R)-Methylmalonyl-CoA CoA-carbonylmutase (EC 5.4.99.2), encoded by O3I_006065 or O3I_019700 or O3I_019705. KEGG R00833.
- (R)-methylmalonyl-CoA(5-) <-> (S)-methylmalonyl-CoA(5-) in the intracellular. Methylmalonyl-CoA epimerase (EC 5.1.99.1), encoded by O3I_006340. KEGG R02765.
- H(+) + (S)-methylmalonyl-CoA(5-) + ADP + phosphate <-> ATP + bicarbonate + propionyl-CoA(4-) in the intracellular. Propanoyl-CoA:carbon-dioxide ligase (ADP-forming) (EC 6.4.1.3), encoded by O3I_005805 or O3I_039980. KEGG R01859.
- H2O + 2-phosphonatoglycolate(3-) <-> glycolate + phosphate in the intracellular. 2-Phosphoglycolate phosphohydrolase (EC 3.1.3.18), encoded by O3I_025995. KEGG R01334.
- (2S)-ethylmalonyl-CoA <-> (S)-ethylmalonyl-CoA in the intracellular. (2S)-ethylmalonyl-CoA epimerase (EC 5.1.99.1), encoded by O3I_006340. KEGG R09979.
- 2 H(+) + 3-phospho-D-glycerate + 2-phosphonatoglycolate(3-) <-> D-ribulose 1,5-bisphosphate(4-) + dioxygen in the intracellular. D-Ribulose 1,5-bisphosphate oxygenase (EC 4.1.1.-, 4.1.1.39), encoded by O3I_000970 or O3I_016740 or O3I_020765 or O3I_033890. KEGG R03140.
- 2 H2O + dioxygen <-> 2 hydrogen peroxide in the intracellular. hydrogen-peroxide:hydrogen-peroxide oxidoreductase (EC 1.11.1.21, 1.11.1.6), encoded by O3I_001640 or O3I_021945 or O3I_032795. KEGG R00009.